Glycine, serine and threonine metabolism in Salmonella typhimurium (strain SL1344)
Subsystem of Path2Models BMID000000140711, a genome-scale metabolic model of Salmonella typhimurium (strain SL1344). It holds 32 reactions and 60 genes.
The model assigns no subsystems; reactions are grouped by the KEGG pathway of their KEGG reaction, so a group may be only a fragment of its pathway. Arrows are two-way because the pipeline did not curate directions.

1. ATP:L-aspartate 4-phosphotransferase (MNXR861_i), EC 2.7.2.4
   ATP + L-aspartate(1-) ⇌ 4-phosphonato-L-aspartic acid(2-) + ADP  (intracellular)
   Genes: SL1344_0002 or SL1344_4050 or SL1344_4156 or MetaCyc_GH9O_1_MONOMER or MetaCyc_GH9O_5072_MONOMER or MetaCyc_GH9O_5187_MONOMER
   KEGG R00480

2. L-Aspartate-4-semialdehyde:NADP+ oxidoreductase (phosphorylating) (MNXR832_i), EC 1.2.1.11
   H(+) + 4-phosphonato-L-aspartic acid(2-) + NADPH ⇌ L-aspartate 4-semialdehyde + NADP(+) + phosphate  (intracellular)
   Genes: SL1344_3506 or MetaCyc_GH9O_4384_MONOMER
   KEGG R02291

3. L-Homoserine:NAD+ oxidoreductase (MNXR3044_i), EC 1.1.1.3
   H(+) + NADH(2-) + L-aspartate 4-semialdehyde ⇌ L-homoserine zwitterion + NAD(+)  (intracellular)
   Genes: SL1344_0002 or SL1344_4050
   KEGG R01773

4. ATP:L-homoserine O-phosphotransferase (MNXR3047_i), EC 2.7.1.39
   H(+) + O-phosphonato-L-homoserine(2-) + ADP ⇌ ATP + L-homoserine zwitterion  (intracellular)
   Genes: SL1344_0003 or MetaCyc_GH9O_2_MONOMER
   KEGG R01771

5. L-homoserine:NADP+ oxidoreductase (MNXR3045_i), EC 1.1.1.3
   H(+) + L-aspartate 4-semialdehyde + NADPH ⇌ L-homoserine zwitterion + NADP(+)  (intracellular)
   Genes: SL1344_0002 or SL1344_4050 or MetaCyc_GH9O_1_MONOMER or MetaCyc_GH9O_5072_MONOMER
   KEGG R01775

6. D-Glycerate:NADP+ 2-oxidoreductase (MNXR3016_i), EC 1.1.1.79, 1.1.1.81, 1.1.1.92
   H(+) + 3-hydroxypyruvate + NADPH ⇌ D-glycerate + NADP(+)  (intracellular)
   Genes: SL1344_1072
   KEGG R01392

7. ATP:(R)-glycerate 3-phosphotransferase (MNXR2756_i), EC 2.7.1.31
   H(+) + 3-phospho-D-glycerate + ADP ⇌ D-glycerate + ATP  (intracellular)
   Genes: SL1344_0518 or SL1344_2940 or SL1344_3220 or MetaCyc_GH9O_3032_MONOMER
   KEGG R01514

8. D-Glycerate:NAD+ 2-oxidoreductase (MNXR2769_i), EC 1.1.1.26, 1.1.1.29, 1.1.1.79, 1.1.1.81
   H(+) + NADH(2-) + 3-hydroxypyruvate ⇌ D-glycerate + NAD(+)  (intracellular)
   Genes: SL1344_1072
   KEGG R01388

9. ATP:(R)-glycerate 2-phosphotransferase (MNXR2757_i), EC 2.7.1.165, 2.7.1.31
   H(+) + 2-phospho-D-glycerate + ADP ⇌ D-glycerate + ATP  (intracellular)
   Genes: MetaCyc_GH9O_4043_MONOMER
   KEGG R08572

10. 3-Phospho-D-glycerate:NAD+ 2-oxidoreductase (MNXR4184_i), EC 1.1.1.95
   H(+) + NADH(2-) + 3-phospho-hydroxypyruvate ⇌ 3-phospho-D-glycerate + NAD(+)  (intracellular)
   Genes: SL1344_3038 or MetaCyc_GH9O_3806_MONOMER
   KEGG R01513

11. 2-Phospho-D-glycerate 2,3-phosphomutase (MNXR4195_i), EC 5.4.2.1, 5.4.2.4
   3-phospho-D-glycerate ⇌ 2-phospho-D-glycerate  (intracellular)
   Genes: SL1344_0749 or SL1344_3670 or SL1344_4512 or MetaCyc_GH9O_2747_MONOMER or MetaCyc_GH9O_4590_MONOMER or MetaCyc_GH9O_5752_MONOMER
   KEGG R01518

12. L-threonine:NAD+ oxidoreductase (MNXR5057_i), EC 1.1.1.103
   2 H(+) + NADH(2-) + L-2-amino-3-oxobutanoate ⇌ L-threonine zwitterion + NAD(+)  (intracellular)
   Genes: SL1344_3674 or MetaCyc_GH9O_4594_MONOMER
   KEGG R01465

13. dihydrolipoylprotein:NAD+ oxidoreductase (MNXR2572_i), EC 1.8.1.4
   H(+) + NADH(2-) + lipoylprotein ⇌ dihydrolipoylprotein + NAD(+)  (intracellular)
   Genes: SL1344_0154
   KEGG R03815

14. S-aminomethyldihydrolipoylprotein:(6S)-tetrahydrofolate aminomethyltransferase (ammonia-forming) (MNXR55550_i), EC 2.1.2.10
   NH4(+) + dihydrolipoylprotein + (6R)-5,10-methylenetetrahydrofolate ⇌ (6S)-5,6,7,8-tetrahydrofolate + S(8)-aminomethyldihydrolipoylprotein  (intracellular)
   Genes: SL1344_3031 or SL1344_2517
   KEGG R04125

15. glycine:lipoylprotein oxidoreductase (decarboxylating and acceptor-aminomethylating) (MNXR55549_i), EC 1.4.4.2
   CO(2) + S(8)-aminomethyldihydrolipoylprotein ⇌ glycine + lipoylprotein  (intracellular)
   Genes: SL1344_3029
   KEGG R03425

16. L-Allothreonine acetaldehyde-lyase (MNXR5056_i), EC 4.1.2.48, 4.1.2.49, 4.1.2.5
   glycine + acetaldehyde ⇌ L-allothreonine zwitterion  (intracellular)
   Genes: SL1344_0873
   KEGG R06171

17. 5,10-Methylenetetrahydrofolate:glycine hydroxymethyltransferase (MNXR2619_i), EC 2.1.2.1
   (6R)-5,10-methylenetetrahydrofolate + H2O + glycine ⇌ L-serine + (6S)-5,6,7,8-tetrahydrofolate  (intracellular)
   Genes: SL1344_2517 or SL1344_3031 or MetaCyc_GH9O_373_MONOMER or MetaCyc_GH9O_2587_MONOMER
   KEGG R00945

18. O-phospho-L-serine phosphohydrolase (MNXR4486_i), EC 3.1.3.2, 3.1.3.26, 3.1.3.3, 3.1.3.8
   H2O + O-phospho-L-serine ⇌ L-serine + phosphate  (intracellular)
   Genes: SL1344_4505 or MetaCyc_GH9O_5745_MONOMER
   KEGG R00582

19. L-serine ammonia-lyase (MNXR4812_i), EC 4.2.1.13, 4.3.1.15, 4.3.1.17, 4.3.1.19
   NH4(+) + pyruvate ⇌ L-serine  (intracellular)
   Genes: SL1344_1755 or SL1344_2173 or SL1344_2951 or SL1344_3212 or SL1344_3216 or SL1344_3865
   KEGG R00220

20. CDP-diacylglycerol:L-serine 3-phosphatidyltransferase (MNXR58187_i), EC 2.7.8.8
   H(+) + CMP + 3-sn-phosphatidyl-L-serine ⇌ a CDP-diacylglycerol + L-serine  (intracellular)
   Genes: SL1344_2616 or MetaCyc_GH9O_322_MONOMER
   KEGG R01800

21. L-serine hydro-lyase [adding 1-C-(indol-3-yl)glycerol 3-phosphate; L-tryptophan and glyceraldehyde-3-phosphate-forming] (MNXR5139_i), EC 4.2.1.20
   H2O + D-glyceraldehyde 3-phosphate + L-tryptophan zwitterion ⇌ L-serine + (1S,2R)-1-C-(indol-3-yl)glycerol 3-phosphate(2-)  (intracellular)
   Genes: SL1344_1657 or SL1344_1658 or MetaCyc_GH9O_1516_MONOMER
   KEGG R02722

22. L-Serine:glyoxylate aminotransferase (MNXR5465_i), EC 2.6.1.45
   L-serine + glyoxylate ⇌ glycine + 3-hydroxypyruvate  (intracellular)
   Genes: SL1344_2517
   KEGG R00588

23. L-threonine acetaldehyde-lyase (glycine-forming) (MNXR5055_i), EC 4.1.2.48, 4.1.2.5
   glycine + acetaldehyde ⇌ L-threonine zwitterion  (intracellular)
   Genes: SL1344_0873 or MetaCyc_GH9O_2587_MONOMER
   KEGG R00751

24. L-threonine ammonia-lyase (2-oxobutanoate-forming) (MNXR5058_i), EC 4.3.1.19
   NH4(+) + 2-oxobutanoate ⇌ L-threonine zwitterion  (intracellular)
   Genes: SL1344_3216 or SL1344_3865 or MetaCyc_GH9O_4037_MONOMER or MetaCyc_GH9O_4840_MONOMER
   KEGG R00996

25. O-phospho-L-homoserine phosphate-lyase (adding water;L-threonine-forming) (MNXR5064_i), EC 4.2.3.1, 4.2.99.2
   O-phosphonato-L-homoserine(2-) + H2O ⇌ L-threonine zwitterion + phosphate  (intracellular)
   Genes: SL1344_0004 or MetaCyc_GH9O_3_MONOMER
   KEGG R01466

26. Acetyl-CoA:glycine C-acetyltransferase (MNXR2743_i), EC 2.3.1.29, 2.3.1.37
   H(+) + CoA + L-2-amino-3-oxobutanoate ⇌ acetyl-CoA(4-) + glycine  (intracellular)
   Genes: SL1344_3675 or MetaCyc_GH9O_4595_MONOMER
   KEGG R00371

27. L-serine hydro-lyase (adding homocysteine; L-cystathionine-forming) (MNXR1363_i), EC 4.2.1.22
   H2O + L-cystathionine dizwitterion ⇌ homocysteine zwitterion + L-serine  (intracellular)
   Genes: MetaCyc_GH9O_512_MONOMER or MetaCyc_GH9O_524_MONOMER
   KEGG R01290

28. Trimethylaminoacetate:L-homosysteine S-methyltransferase (MNXR949_i), EC 2.1.1.5
   homocysteine zwitterion + betaine ⇌ N,N-dimethylglycine zwitterion + L-methionine zwitterion  (intracellular)
   Genes: SL1344_3919 or SL1344_4123
   KEGG R02821

29. 3-Phosphoserine:2-oxoglutarate aminotransferase (MNXR32268_i), EC 2.6.1.52
   2-oxoglutarate + O-phospho-L-serine ⇌ 3-phospho-hydroxypyruvate + L-glutamate  (intracellular)
   Genes: SL1344_0914 or MetaCyc_GH9O_2536_MONOMER
   KEGG R04173

30. L-cystathionine cysteine-lyase (deaminating; 2-oxobutanoate-forming) (MNXR1358_i), EC 4.4.1.1
   H2O + L-cystathionine dizwitterion ⇌ NH4(+) + 2-oxobutanoate + L-cysteine zwitterion  (intracellular)
   Genes: MetaCyc_GH9O_524_MONOMER
   KEGG R01001

31. D-serine ammonia-lyase (MNXR4811_i), EC 4.3.1.18
   NH4(+) + pyruvate ⇌ D-serine zwitterion  (intracellular)
   Genes: SL1344_3770 or MetaCyc_GH9O_4720_MONOMER
   KEGG R00221

32. aminoacetone:oxygen oxidoreductase(deaminating) (MNXR314_i), EC 1.4.3.21, 1.4.3.4
   NH4(+) + hydrogen peroxide + methylglyoxal ⇌ ammonioacetone + H2O + dioxygen  (intracellular)
   KEGG R02529